E. coli iJR904 (bioasp/meneco-pp): Glycerophospholipid metabolism (part 1 of 2)
Organism: an organism or community that the file does not name
235 reactions.
The model file names no subsystems; reactions are grouped by the subsystem or pathway that their identifiers have in BiGG, VMH, KEGG or MetaCyc, so a group may be only a fragment of its pathway.

- Dodecanoyl-ACP (n-C12:0ACP) + H+ + Phosphate -> ACP + Dodecanoly-phosphate (n-C12:0) in the cytosol. Acyl-(acyl carrier protein):phosphate acyltransferase (C12:0), no gene assigned.
- Dodecanoly-phosphate (n-C12:0) + Glycerol 3-phosphate -> H+ + Phosphate + 1-dodecanoyl-sn-glycerol 3-phosphate in the cytosol. Acyl-phosphate:glycerol-3-phosphate acyltransferase (C12:0), no gene assigned.
- 1-dodecanoyl-sn-glycerol 3-phosphate + Dodecanoyl-ACP (n-C12:0ACP) -> ACP + 1,2-didodecanoyl-sn-glycerol 3-phosphate in the cytosol. 1-tetradecanoyl-sn-glycerol 3-phosphate O-acyltransferase (n-C12:0) (EC 2.3.1.51), no gene assigned.
- CTP C9H12N3O14P3 + H+ + 1,2-didodecanoyl-sn-glycerol 3-phosphate -> CDP-1,2-didodecanoylglycerol + Diphosphate in the cytosol. CDP-diacylglycerol synthetase (n-C12:0) (EC 2.7.7.41), no gene assigned.
- CDP-1,2-didodecanoylglycerol + H2O -> 2 H+ + 1,2-didodecanoyl-sn-glycerol 3-phosphate + CMP C9H12N3O8P in the cytosol. CDP-Diacylglycerol pyrophostatase (n-C12:0) (EC 3.6.1.26), no gene assigned.
- CDP-1,2-didodecanoylglycerol + Glycerol 3-phosphate -> H+ + CMP C9H12N3O8P + Phosphatidylglycerophosphate (didodecanoyl, n-C12:0) in the cytosol. Phosphatidylglycerol synthase (n-C12:0) (EC 2.7.8.5), no gene assigned.
- H2O + Phosphatidylglycerophosphate (didodecanoyl, n-C12:0) -> Phosphatidylglycerol (didodecanoyl, n-C12:0) + Phosphate in the cytosol. Phosphatidylglycerol phosphate phosphatase (n-C14:0) (EC 3.1.3.27), no gene assigned.
- 2-Acyl-sn-glycero-3-phosphoethanolamine (n-C12:0) + Phosphatidylglycerol (didodecanoyl, n-C12:0) -> Sn-Glycero-3-phosphoethanolamine + Acyl phosphatidylglycerol (n-C12:0) in the cytosol. Lysophospholipase L2 (acyltransferase, 2-acyl-glycerophosphoethanolamine, n-C12:0), no gene assigned.
- Sn-Glycero-3-phosphoethanolamine + H2O -> H+ + Glycerol 3-phosphate + Ethanolamine in the cytosol. Glycerophosphodiester phosphodiesterase (Glycerophosphoethanolamine) (EC 3.1.4.2, 3.1.4.46), no gene assigned.
- Glycerol 3-phosphate + Tetradecanoyl-phosphate (n-C14:0) -> 1-tetradecanoyl-sn-glycerol 3-phosphate + H+ + Phosphate in the cytosol. Acyl-phosphate:glycerol-3-phosphate acyltransferase (C14:0), no gene assigned.
- 1-tetradecanoyl-sn-glycerol 3-phosphate + Myristoyl-ACP (n-C14:0ACP) -> 1,2-ditetradecanoyl-sn-glycerol 3-phosphate + ACP in the cytosol. 1-tetradecanoyl-sn-glycerol 3-phosphate O-acyltransferase (n-C14:0) (EC 2.3.1.51), no gene assigned.
- CTP C9H12N3O14P3 + H+ + 1,2-ditetradecanoyl-sn-glycerol 3-phosphate -> CDP-1,2-ditetradecanoylglycerol + Diphosphate in the cytosol. CDP-diacylglycerol synthetase (n-C14:0) (EC 2.7.7.41), no gene assigned.
- CDP-1,2-ditetradecanoylglycerol + H2O -> 1,2-ditetradecanoyl-sn-glycerol 3-phosphate + 2 H+ + CMP C9H12N3O8P in the cytosol. CDP-Diacylglycerol pyrophostatase (n-C14:0) (EC 3.6.1.26), no gene assigned.
- H2O + 1,2-ditetradecanoyl-sn-glycerol 3-phosphate -> 1,2-Diacyl-sn-glycerol (ditetradecanoyl, n-C14:0) + Phosphate in the cytosol. Phosphatidate phosphatase (n-C14:0), no gene assigned.
- 1,2-Diacyl-sn-glycerol (ditetradecanoyl, n-C14:0) + ATP C10H12N5O13P3 -> 1,2-ditetradecanoyl-sn-glycerol 3-phosphate + ADP C10H12N5O10P2 + H+ in the cytosol. Diacylglycerol kinase (n-C14:0), no gene assigned.
- CDP-1,2-ditetradecanoylglycerol + Glycerol 3-phosphate -> H+ + Phosphatidylglycerophosphate (ditetradecanoyl, n-C14:0) + CMP C9H12N3O8P in the cytosol. Phosphatidylglycerol synthase (n-C14:0), no gene assigned.
- H2O + Phosphatidylglycerophosphate (ditetradecanoyl, n-C14:0) -> Phosphate + Phosphatidylglycerol (ditetradecanoyl, n-C14:0) in the cytosol. Phosphatidylglycerol phosphate phosphatase (n-C14:0), no gene assigned.
- 2-Acyl-sn-glycero-3-phosphoethanolamine (n-C14:0) + Phosphatidylglycerol (ditetradecanoyl, n-C14:0) -> Sn-Glycero-3-phosphoethanolamine + Acyl phosphatidylglycerol (n-C14:0) in the cytosol. Lysophospholipase L2 (acyltransferase, 2-acyl-glycerophosphoethanolamine, n-C14:0), no gene assigned.
- 2-Acyl-sn-glycero-3-phosphoglycerol (n-C14:0) + Phosphatidylglycerol (ditetradecanoyl, n-C14:0) -> Glycerophosphoglycerol + Acyl phosphatidylglycerol (n-C14:0) in the cytosol. Lysophospholipase L2 (acyltransferase, 2-acyl-glycerophosphoglycerol, n-C14:0), no gene assigned.
- Glycerophosphoglycerol + H2O -> H+ + Glycerol 3-phosphate + Glycerol in the cytosol. Glycerophosphodiester phosphodiesterase (Glycerophosphoglycerol) (EC 3.1.4.46), no gene assigned.
- Glycerol 3-phosphate + Tetradecanoyl-phosphate (n-C14:1) -> H+ + Phosphate + 1-tetradec-7-enoyl-sn-glycerol 3-phosphate in the cytosol. Acyl-phosphate:glycerol-3-phosphate acyltransferase (C14:1), no gene assigned.
- 1-tetradec-7-enoyl-sn-glycerol 3-phosphate + Cis-tetradec-7-enoyl-[acyl-carrier protein] (n-C14:1) -> 1,2-ditetradec-7-enoyl-sn-glycerol 3-phosphate + ACP in the cytosol. 1-tetradec-7-enoyl-sn-glycerol 3-phosphate O-acyltransferase (n-C14:1) (EC 2.3.1.51), no gene assigned.
- CTP C9H12N3O14P3 + H+ + 1,2-ditetradec-7-enoyl-sn-glycerol 3-phosphate -> CDP-1,2-ditetradec-7-enoylglycerol + Diphosphate in the cytosol. CDP-diacylglycerol synthetase (n-C14:1) (EC 2.7.7.41), no gene assigned.
- CDP-1,2-ditetradec-7-enoylglycerol + H2O -> 2 H+ + 1,2-ditetradec-7-enoyl-sn-glycerol 3-phosphate + CMP C9H12N3O8P in the cytosol. CDP-Diacylglycerol pyrophostatase (n-C14:1) (EC 3.6.1.26), no gene assigned.
- H2O + 1,2-ditetradec-7-enoyl-sn-glycerol 3-phosphate -> 1,2-Diacyl-sn-glycerol (ditetradec-7-enoyl, n-C14:1) + Phosphate in the cytosol. Phosphatidate phosphatase (n-C14:1), no gene assigned.
- 1,2-Diacyl-sn-glycerol (ditetradec-7-enoyl, n-C14:1) + ATP C10H12N5O13P3 -> ADP C10H12N5O10P2 + H+ + 1,2-ditetradec-7-enoyl-sn-glycerol 3-phosphate in the cytosol. Diacylglycerol kinase (n-C14:1), no gene assigned.
- CDP-1,2-ditetradec-7-enoylglycerol + Glycerol 3-phosphate -> Phosphatidylglycerophosphate (ditetradec-7-enoyl, n-C14:1) + H+ + CMP C9H12N3O8P in the cytosol. Phosphatidylglycerol synthase (n-C14:1), no gene assigned.
- H2O + Phosphatidylglycerophosphate (ditetradec-7-enoyl, n-C14:1) -> Phosphate + Phosphatidylglycerol (ditetradec-7-enoyl, n-C14:1) in the cytosol. Phosphatidylglycerol phosphate phosphatase (n-C14:1), no gene assigned.
- 2-Acyl-sn-glycero-3-phosphoethanolamine (n-C14:1) + Phosphatidylglycerol (ditetradec-7-enoyl, n-C14:1) -> Sn-Glycero-3-phosphoethanolamine + Acyl phosphatidylglycerol (n-C14:1) in the cytosol. Lysophospholipase L2 (acyltransferase, 2-acyl-glycerophosphoethanolamine, n-C14:1), no gene assigned.
- 2-Acyl-sn-glycero-3-phosphoglycerol (n-C14:1) + Phosphatidylglycerol (ditetradec-7-enoyl, n-C14:1) -> Glycerophosphoglycerol + Acyl phosphatidylglycerol (n-C14:1) in the cytosol. Lysophospholipase L2 (acyltransferase, 2-acyl-glycerophosphoglycerol, n-C14:1), no gene assigned.
- CDP-1,2-ditetradec-7-enoylglycerol + ser-L -> H+ + Phosphatidylserine (ditetradec-7-enoyl, n-C14:1) + CMP C9H12N3O8P in the cytosol. Phosphatidylserine syntase (n-C14:1), no gene assigned.
- H+ + Phosphatidylserine (ditetradec-7-enoyl, n-C14:1) -> CO2 + Phosphatidylethanolamine (ditetradec-7-enoyl, n-C14:1) in the cytosol. Phosphatidylserine decarboxylase (n-C14:1), no gene assigned.
- Glycerol 3-phosphate + Hexadecanoyl-phosphate (n-C16:0) -> H+ + Phosphate + 1-hexadecanoyl-sn-glycerol 3-phosphate in the cytosol. Acyl-phosphate:glycerol-3-phosphate acyltransferase (C16:0), no gene assigned.
- 1-hexadecanoyl-sn-glycerol 3-phosphate + Palmitoyl-ACP (n-C16:0ACP) -> ACP + 1,2-dihexadecanoyl-sn-glycerol 3-phosphate in the cytosol. 1-hexadecanoyl-sn-glycerol 3-phosphate O-acyltransferase (n-C16:0) (EC 2.3.1.51), no gene assigned.
- CTP C9H12N3O14P3 + H+ + 1,2-dihexadecanoyl-sn-glycerol 3-phosphate -> CDP-1,2-dihexadecanoylglycerol + Diphosphate in the cytosol. CDP-diacylglycerol synthetase (n-C16:0) (EC 2.7.7.41), no gene assigned.
- CDP-1,2-dihexadecanoylglycerol + H2O -> 2 H+ + CMP C9H12N3O8P + 1,2-dihexadecanoyl-sn-glycerol 3-phosphate in the cytosol. CDP-Diacylglycerol pyrophostatase (n-C16:0) (EC 3.6.1.26), no gene assigned.
- H2O + 1,2-dihexadecanoyl-sn-glycerol 3-phosphate -> Phosphate + 1,2-Diacyl-sn-glycerol (dihexadecanoyl, n-C16:0) in the cytosol. Phosphatidate phosphatase (n-C16:0) (EC 3.1.3.4), no gene assigned.
- 1,2-Diacyl-sn-glycerol (dihexadecanoyl, n-C16:0) + ATP C10H12N5O13P3 -> ADP C10H12N5O10P2 + H+ + 1,2-dihexadecanoyl-sn-glycerol 3-phosphate in the cytosol. Diacylglycerol kinase (n-C16:0) (EC 2.7.1.107), no gene assigned.
- CDP-1,2-dihexadecanoylglycerol + Glycerol 3-phosphate -> H+ + Phosphatidylglycerophosphate (dihexadecanoyl, n-C16:0) + CMP C9H12N3O8P in the cytosol. Phosphatidylglycerol synthase (n-C16:0) (EC 2.7.8.5), no gene assigned.
- H2O + Phosphatidylglycerophosphate (dihexadecanoyl, n-C16:0) -> Phosphatidylglycerol (dihexadecanoyl, n-C16:0) + Phosphate in the cytosol. Phosphatidylglycerol phosphate phosphatase (n-C16:0) (EC 3.1.3.27), no gene assigned.
- 2-Acyl-sn-glycero-3-phosphoethanolamine (n-C16:0) + Phosphatidylglycerol (dihexadecanoyl, n-C16:0) -> Sn-Glycero-3-phosphoethanolamine + Acyl phosphatidylglycerol (n-C16:0) in the cytosol. Lysophospholipase L2 (acyltransferase, 2-acyl-glycerophosphoethanolamine, n-C16:0), no gene assigned.
- 2-Acyl-sn-glycero-3-phosphoglycerol (n-C16:0) + Phosphatidylglycerol (dihexadecanoyl, n-C16:0) -> Glycerophosphoglycerol + Acyl phosphatidylglycerol (n-C16:0) in the cytosol. Lysophospholipase L2 (acyltransferase, 2-acyl-glycerophosphoglycerol, n-C16:0), no gene assigned.
- CDP-1,2-dihexadecanoylglycerol + ser-L -> Phosphatidylserine (dihexadecanoyl, n-C16:0) + H+ + CMP C9H12N3O8P in the cytosol. Phosphatidylserine syntase (n-C16:0) (EC 2.7.8.8), no gene assigned.
- H+ + Phosphatidylserine (dihexadecanoyl, n-C16:0) -> CO2 + Phosphatidylethanolamine (dihexadecanoyl, n-C16:0) in the cytosol. Phosphatidylserine decarboxylase (n-C16:0) (EC 4.1.1.65), no gene assigned.
- Glycerol 3-phosphate + Hexadecanoyl-phosphate (n-C16:1) -> H+ + 1-hexadec-9-enoyl-sn-glycerol 3-phosphate + Phosphate in the cytosol. Acyl-phosphate:glycerol-3-phosphate acyltransferase (C16:1), no gene assigned.
- 1-hexadec-9-enoyl-sn-glycerol 3-phosphate + Cis-hexadec-9-enoyl-[acyl-carrier protein] (n-C16:1) -> ACP + 1,2-dihexadec-9-enoyl-sn-glycerol 3-phosphate in the cytosol. 1-hexadec-7-enoyl-sn-glycerol 3-phosphate O-acyltransferase (n-C16:1) (EC 2.3.1.51), no gene assigned.
- CTP C9H12N3O14P3 + H+ + 1,2-dihexadec-9-enoyl-sn-glycerol 3-phosphate -> CDP-1,2-dihexadec-9-enoylglycerol + Diphosphate in the cytosol. CDP-diacylglycerol synthetase (n-C16:1) (EC 2.7.7.41), no gene assigned.
- CDP-1,2-dihexadec-9-enoylglycerol + H2O -> 2 H+ + 1,2-dihexadec-9-enoyl-sn-glycerol 3-phosphate + CMP C9H12N3O8P in the cytosol. CDP-Diacylglycerol pyrophostatase (n-C16:1) (EC 3.6.1.26), no gene assigned.
- H2O + 1,2-dihexadec-9-enoyl-sn-glycerol 3-phosphate -> 1,2-Diacyl-sn-glycerol (dihexadec-9-enoyl, n-C16:1) + Phosphate in the cytosol. Phosphatidate phosphatase (n-C16:1), no gene assigned.
- 1,2-Diacyl-sn-glycerol (dihexadec-9-enoyl, n-C16:1) + ATP C10H12N5O13P3 -> ADP C10H12N5O10P2 + H+ + 1,2-dihexadec-9-enoyl-sn-glycerol 3-phosphate in the cytosol. Diacylglycerol kinase (n-C16:1), no gene assigned.
- CDP-1,2-dihexadec-9-enoylglycerol + Glycerol 3-phosphate -> H+ + Phosphatidylglycerophosphate (dihexadec-9-enoyl, n-C16:1) + CMP C9H12N3O8P in the cytosol. Phosphatidylglycerol synthase (n-C16:1) (EC 2.7.8.5), no gene assigned.
- H2O + Phosphatidylglycerophosphate (dihexadec-9-enoyl, n-C16:1) -> Phosphate + Phosphatidylglycerol (dihexadec-9-enoyl, n-C16:1) in the cytosol. Phosphatidylglycerol phosphate phosphatase (n-C16:1) (EC 3.1.3.27), no gene assigned.
- 2 S-Adenosyl-L-methionine + Phosphatidylglycerol (dihexadec-9-enoyl, n-C16:1) -> 2 H+ + Cyclopropane phosphatidylglycerol (dihexadec-9,10-cyclo-anoyl, n-C16:0 cyclo) + 2 S-Adenosyl-L-homocysteine in the cytosol. Cyclopropane fatty acid synthase (Phosphatidylglycerol, n-C16:0) (EC 2.1.1.79), no gene assigned.
- 2-Acyl-sn-glycero-3-phosphoglycerol (n-C16:1) + Phosphatidylglycerol (dihexadec-9-enoyl, n-C16:1) -> Acyl phosphatidylglycerol (n-C16:1) + Glycerophosphoglycerol in the cytosol. Lysophospholipase L2 (acyltransferase, 2-acyl-glycerophosphoglycerol, n-C16:1), no gene assigned.
- CDP-1,2-dihexadec-9-enoylglycerol + ser-L -> H+ + Phosphatidylserine (dihexadec-9-enoyl, n-C16:1) + CMP C9H12N3O8P in the cytosol. Phosphatidylserine syntase (n-C16:1) (EC 2.7.8.8), no gene assigned.
- H+ + Phosphatidylserine (dihexadec-9-enoyl, n-C16:1) -> CO2 + Phosphatidylethanolamine (dihexadec-9enoyl, n-C16:1) in the cytosol. Phosphatidylserine decarboxylase (n-C16:1) (EC 4.1.1.65), no gene assigned.
- 2 S-Adenosyl-L-methionine + Phosphatidylethanolamine (dihexadec-9enoyl, n-C16:1) -> 2 H+ + Cyclopropane phosphatidylethanolamine (dihexadec-9,10-cyclo-anoyl, n-C16:0 cyclo) + 2 S-Adenosyl-L-homocysteine in the cytosol. Cyclopropane fatty acid synthase (Phosphatidylethanolamine, n-C16:0) (EC 2.1.1.79), no gene assigned.
- Glycerol 3-phosphate + Octadecanoyl-phosphate (n-C18:0) -> H+ + 1-octadecanoyl-sn-glycerol 3-phosphate + Phosphate in the cytosol. Acyl-phosphate:glycerol-3-phosphate acyltransferase (C18:0), no gene assigned.
- 1-octadecanoyl-sn-glycerol 3-phosphate + Octadecanoyl-ACP (n-C18:0ACP) -> ACP + 1,2-dioctadecanoyl-sn-glycerol 3-phosphate in the cytosol. 1-octadecanoyl-sn-glycerol 3-phosphate O-acyltransferase (n-C18:0) (EC 2.3.1.51), no gene assigned.
- CTP C9H12N3O14P3 + H+ + 1,2-dioctadecanoyl-sn-glycerol 3-phosphate -> Diphosphate + CDP-1,2-dioctadecanoylglycerol in the cytosol. CDP-diacylglycerol synthetase (n-C18:0) (EC 2.7.7.41), no gene assigned.
- CDP-1,2-dioctadecanoylglycerol + H2O -> 2 H+ + CMP C9H12N3O8P + 1,2-dioctadecanoyl-sn-glycerol 3-phosphate in the cytosol. CDP-Diacylglycerol pyrophostatase (n-C18:0) (EC 3.6.1.26), no gene assigned.
- H2O + 1,2-dioctadecanoyl-sn-glycerol 3-phosphate -> Phosphate + 1,2-Diacyl-sn-glycerol (dioctadecanoyl, n-C18:0) in the cytosol. Phosphatidate phosphatase (n-C18:0), no gene assigned.
- 1,2-Diacyl-sn-glycerol (dioctadecanoyl, n-C18:0) + ATP C10H12N5O13P3 -> ADP C10H12N5O10P2 + H+ + 1,2-dioctadecanoyl-sn-glycerol 3-phosphate in the cytosol. Diacylglycerol kinase (n-C18:0), no gene assigned.
- CDP-1,2-dioctadecanoylglycerol + Glycerol 3-phosphate -> Phosphatidylglycerophosphate (dioctadecanoyl, n-C18:0) + H+ + CMP C9H12N3O8P in the cytosol. Phosphatidylglycerol synthase (n-C18:0) (EC 2.7.8.5), no gene assigned.
- H2O + Phosphatidylglycerophosphate (dioctadecanoyl, n-C18:0) -> Phosphatidylglycerol (dioctadecanoyl, n-C18:0) + Phosphate in the cytosol. Phosphatidylglycerol phosphate phosphatase (n-C18:0) (EC 3.1.3.27), no gene assigned.
- 2-Acyl-sn-glycero-3-phosphoethanolamine (n-C18:0) + Phosphatidylglycerol (dioctadecanoyl, n-C18:0) -> Sn-Glycero-3-phosphoethanolamine + Acyl phosphatidylglycerol (n-C18:0) in the cytosol. Lysophospholipase L2 (acyltransferase, 2-acyl-glycerophosphoethanolamine, n-C18:0), no gene assigned.
- 2-Acyl-sn-glycero-3-phosphoglycerol (n-C18:0) + Phosphatidylglycerol (dioctadecanoyl, n-C18:0) -> Glycerophosphoglycerol + Acyl phosphatidylglycerol (n-C18:0) in the cytosol. Lysophospholipase L2 (acyltransferase, 2-acyl-glycerophosphoglycerol, n-C18:0), no gene assigned.
- CDP-1,2-dioctadecanoylglycerol + ser-L -> H+ + Phosphatidylserine (dioctadecanoyl, n-C18:0) + CMP C9H12N3O8P in the cytosol. Phosphatidylserine syntase (n-C18:0) (EC 2.7.8.8), no gene assigned.
- H+ + Phosphatidylserine (dioctadecanoyl, n-C18:0) -> CO2 + Phosphatidylethanolamine (dioctadecanoyl, n-C18:0) in the cytosol. Phosphatidylserine decarboxylase (n-C18:0) (EC 4.1.1.65), no gene assigned.
- Glycerol 3-phosphate + Octadecanoyl-phosphate (n-C18:1) -> H+ + 1-octadec-11-enoyl-sn-glycerol 3-phosphate + Phosphate in the cytosol. Acyl-phosphate:glycerol-3-phosphate acyltransferase (C18:1), no gene assigned.
- 1-octadec-11-enoyl-sn-glycerol 3-phosphate + Cis-octadec-11-enoyl-[acyl-carrier protein] (n-C18:1) -> 1,2-dioctadec-11-enoyl-sn-glycerol 3-phosphate + ACP in the cytosol. 1-octadec-7-enoyl-sn-glycerol 3-phosphate O-acyltransferase (n-C18:1) (EC 2.3.1.51), no gene assigned.
- CTP C9H12N3O14P3 + H+ + 1,2-dioctadec-11-enoyl-sn-glycerol 3-phosphate -> CDP-1,2-dioctadec-11-enoylglycerol + Diphosphate in the cytosol. CDP-diacylglycerol synthetase (n-C18:1) (EC 2.7.7.41), no gene assigned.
- CDP-1,2-dioctadec-11-enoylglycerol + H2O -> 1,2-dioctadec-11-enoyl-sn-glycerol 3-phosphate + 2 H+ + CMP C9H12N3O8P in the cytosol. CDP-Diacylglycerol pyrophostatase (n-C18:1) (EC 3.6.1.26), no gene assigned.
- H2O + 1,2-dioctadec-11-enoyl-sn-glycerol 3-phosphate -> 1,2-Diacyl-sn-glycerol (dioctadec-11-enoyl, n-C18:1) + Phosphate in the cytosol. Phosphatidate phosphatase (n-C18:1), no gene assigned.
- 1,2-Diacyl-sn-glycerol (dioctadec-11-enoyl, n-C18:1) + ATP C10H12N5O13P3 -> 1,2-dioctadec-11-enoyl-sn-glycerol 3-phosphate + ADP C10H12N5O10P2 + H+ in the cytosol. Diacylglycerol kinase (n-C18:1), no gene assigned.
- CDP-1,2-dioctadec-11-enoylglycerol + Glycerol 3-phosphate -> H+ + CMP C9H12N3O8P + Phosphatidylglycerophosphate (dioctadec-11-enoyl, n-C18:1) in the cytosol. Phosphatidylglycerol synthase (n-C18:1) (EC 2.7.8.5), no gene assigned.
- H2O + Phosphatidylglycerophosphate (dioctadec-11-enoyl, n-C18:1) -> Phosphate + Phosphatidylglycerol (dioctadec-11-enoyl, n-C18:1) in the cytosol. Phosphatidylglycerol phosphate phosphatase (n-C18:1) (EC 3.1.3.27), no gene assigned.
- 2-Acyl-sn-glycero-3-phosphoethanolamine (n-C18:1) + Phosphatidylglycerol (dioctadec-11-enoyl, n-C18:1) -> Sn-Glycero-3-phosphoethanolamine + Acyl phosphatidylglycerol (n-C18:1) in the cytosol. Lysophospholipase L2 (acyltransferase, 2-acyl-glycerophosphoethanolamine, n-C18:1), no gene assigned.
- 2-Acyl-sn-glycero-3-phosphoglycerol (n-C18:1) + Phosphatidylglycerol (dioctadec-11-enoyl, n-C18:1) -> Glycerophosphoglycerol + Acyl phosphatidylglycerol (n-C18:1) in the cytosol. Lysophospholipase L2 (acyltransferase, 2-acyl-glycerophosphoglycerol, n-C18:1), no gene assigned.
- CDP-1,2-dioctadec-11-enoylglycerol + ser-L -> H+ + Phosphatidylserine (dioctadec-11-enoyl, n-C18:1) + CMP C9H12N3O8P in the cytosol. Phosphatidylserine syntase (n-C18:1) (EC 2.7.8.8), no gene assigned.
- H+ + Phosphatidylserine (dioctadec-11-enoyl, n-C18:1) -> CO2 + Phosphatidylethanolamine (dioctadec-11-enoyl, n-C18:1) in the cytosol. Phosphatidylserine decarboxylase (n-C18:1) (EC 4.1.1.65), no gene assigned.
- 2 S-Adenosyl-L-methionine + Phosphatidylethanolamine (dioctadec-11-enoyl, n-C18:1) -> Cyclopropane phosphatidylethanolamine (dioctadec-11,12-cyclo-anoyl, n-C18:0 cyclo) + 2 H+ + 2 S-Adenosyl-L-homocysteine in the cytosol. Cyclopropane fatty acid synthase (Phosphatidylethanolamine, n-C18:0) (EC 2.1.1.79), no gene assigned.
- Dodecanoyl-ACP (n-C12:0ACP) + Glycerol 3-phosphate -> ACP + 1-dodecanoyl-sn-glycerol 3-phosphate in the cytosol. Glycerol-3-phosphate acyltransferase (C12:0) (EC 2.3.1.15), no gene assigned.
- Glycerol 3-phosphate + Myristoyl-ACP (n-C14:0ACP) -> 1-tetradecanoyl-sn-glycerol 3-phosphate + ACP in the cytosol. Glycerol-3-phosphate acyltransferase (C14:0) (EC 2.3.1.15), no gene assigned.
- Glycerol 3-phosphate + Cis-tetradec-7-enoyl-[acyl-carrier protein] (n-C14:1) -> ACP + 1-tetradec-7-enoyl-sn-glycerol 3-phosphate in the cytosol. Glycerol-3-phosphate acyltransferase (C14:1) (EC 2.3.1.15), no gene assigned.
- Glycerol 3-phosphate + Palmitoyl-ACP (n-C16:0ACP) -> ACP + 1-hexadecanoyl-sn-glycerol 3-phosphate in the cytosol. Glycerol-3-phosphate acyltransferase (C16:0) (EC 2.3.1.15), no gene assigned.
- Glycerol 3-phosphate + Cis-hexadec-9-enoyl-[acyl-carrier protein] (n-C16:1) -> 1-hexadec-9-enoyl-sn-glycerol 3-phosphate + ACP in the cytosol. Glycerol-3-phosphate acyltransferase (C16:1) (EC 2.3.1.15), no gene assigned.
- Glycerol 3-phosphate + Octadecanoyl-ACP (n-C18:0ACP) -> 1-octadecanoyl-sn-glycerol 3-phosphate + ACP in the cytosol. Glycerol-3-phosphate acyltransferase (C18:0) (EC 2.3.1.15), no gene assigned.
- Glycerol 3-phosphate + Cis-octadec-11-enoyl-[acyl-carrier protein] (n-C18:1) -> 1-octadec-11-enoyl-sn-glycerol 3-phosphate + ACP in the cytosol. Glycerol-3-phosphate acyltransferase (C18:1) (EC 2.3.1.15), no gene assigned.
- CDP-1,2-ditetradecanoylglycerol + ser-L -> H+ + Phosphatidylserine (ditetradecanoyl, n-C14:0) + CMP C9H12N3O8P in the cytosol. Phosphatidylserine syntase (n-C14:0), no gene assigned.
- H+ + Phosphatidylserine (ditetradecanoyl, n-C14:0) -> CO2 + Phosphatidylethanolamine (ditetradecanoyl, n-C14:0) in the cytosol. Phosphatidylserine decarboxylase (n-C14:0), no gene assigned.
- 2-Acyl-sn-glycero-3-phosphoglycerol (n-C12:0) + Phosphatidylglycerol (didodecanoyl, n-C12:0) -> Glycerophosphoglycerol + Acyl phosphatidylglycerol (n-C12:0) in the cytosol. Lysophospholipase L2 (acyltransferase, 2-acyl-glycerophosphoglycerol, n-C12:0), no gene assigned.
- Dodecanoly-phosphate (n-C12:0) + H2O -> Dodecanoate (n-C12:0) + 2 H+ + Phosphate in the cytosol. Acylphosphatase (C12:0), no gene assigned.
- 2-Acyl-sn-glycero-3-phosphoethanolamine (n-C12:0) + ATP C10H12N5O13P3 + Dodecanoate (n-C12:0) -> Diphosphate + AMP C10H12N5O7P + Phosphatidylethanolamine (didodecanoyl, n-C12:0) in the cytosol. 2-acyl-glycerophospho-ethanolamine acyltransferase (n-C12:0), no gene assigned.
- H+ + Myristoyl-ACP (n-C14:0ACP) + Phosphate -> ACP + Tetradecanoyl-phosphate (n-C14:0) in the cytosol. Acyl-(acyl carrier protein):phosphate acyltransferase (C14:0), no gene assigned.
- H2O + Tetradecanoyl-phosphate (n-C14:0) -> 2 H+ + Tetradecanoate (n-C14:0) + Phosphate in the cytosol. Acylphosphatase (C14:0), no gene assigned.
- 2-Acyl-sn-glycero-3-phosphoethanolamine (n-C14:0) + ATP C10H12N5O13P3 + Tetradecanoate (n-C14:0) -> Phosphatidylethanolamine (ditetradecanoyl, n-C14:0) + Diphosphate + AMP C10H12N5O7P in the cytosol. 2-acyl-glycerophospho-ethanolamine acyltransferase (n-C14:0), no gene assigned.
- 2-Acyl-sn-glycero-3-phosphoglycerol (n-C14:0) + ATP C10H12N5O13P3 + Tetradecanoate (n-C14:0) -> Diphosphate + AMP C10H12N5O7P + Phosphatidylglycerol (ditetradecanoyl, n-C14:0) in the cytosol. 2-acyl-glycerophospho-glycerol acyltransferase (n-C14:0), no gene assigned.
- H+ + Phosphate + Cis-tetradec-7-enoyl-[acyl-carrier protein] (n-C14:1) -> Tetradecanoyl-phosphate (n-C14:1) + ACP in the cytosol. Acyl-(acyl carrier protein):phosphate acyltransferase (C14:1), no gene assigned.
- H2O + Tetradecanoyl-phosphate (n-C14:1) -> 2 H+ + Tetradecenoate (n-C14:1) + Phosphate in the cytosol. Acylphosphatase (C14:1), no gene assigned.
- 2-Acyl-sn-glycero-3-phosphoethanolamine (n-C14:1) + ATP C10H12N5O13P3 + Tetradecenoate (n-C14:1) -> Diphosphate + AMP C10H12N5O7P + Phosphatidylethanolamine (ditetradec-7-enoyl, n-C14:1) in the cytosol. 2-acyl-glycerophospho-ethanolamine acyltransferase (n-C14:1), no gene assigned.
- 2-Acyl-sn-glycero-3-phosphoglycerol (n-C14:1) + ATP C10H12N5O13P3 + Tetradecenoate (n-C14:1) -> Diphosphate + AMP C10H12N5O7P + Phosphatidylglycerol (ditetradec-7-enoyl, n-C14:1) in the cytosol. 2-acyl-glycerophospho-glycerol acyltransferase (n-C14:1), no gene assigned.
- H+ + Palmitoyl-ACP (n-C16:0ACP) + Phosphate -> Hexadecanoyl-phosphate (n-C16:0) + ACP in the cytosol. Acyl-(acyl carrier protein):phosphate acyltransferase (C16:0), no gene assigned.
- H2O + Hexadecanoyl-phosphate (n-C16:0) -> 2 H+ + Hexadecanoate (n-C16:0) + Phosphate in the cytosol. Acylphosphatase (C16:0), no gene assigned.
- 2-Acyl-sn-glycero-3-phosphoethanolamine (n-C16:0) + ATP C10H12N5O13P3 + Hexadecanoate (n-C16:0) -> Phosphatidylethanolamine (dihexadecanoyl, n-C16:0) + Diphosphate + AMP C10H12N5O7P in the cytosol. 2-acyl-glycerophospho-ethanolamine acyltransferase (n-C16:0) (EC 2.3.1.40), no gene assigned.
- 2-Acyl-sn-glycero-3-phosphoglycerol (n-C16:0) + ATP C10H12N5O13P3 + Hexadecanoate (n-C16:0) -> Phosphatidylglycerol (dihexadecanoyl, n-C16:0) + Diphosphate + AMP C10H12N5O7P in the cytosol. 2-acyl-glycerophospho-glycerol acyltransferase (n-C16:0), no gene assigned.
- H+ + Cis-hexadec-9-enoyl-[acyl-carrier protein] (n-C16:1) + Phosphate -> ACP + Hexadecanoyl-phosphate (n-C16:1) in the cytosol. Acyl-(acyl carrier protein):phosphate acyltransferase (C16:1), no gene assigned.
- H2O + Hexadecanoyl-phosphate (n-C16:1) -> 2 H+ + Hexadecenoate (n-C16:1) + Phosphate in the cytosol. Acylphosphatase (C16:1), no gene assigned.
- 2-Acyl-sn-glycero-3-phosphoethanolamine (n-C16:1) + ATP C10H12N5O13P3 + Hexadecenoate (n-C16:1) -> Phosphatidylethanolamine (dihexadec-9enoyl, n-C16:1) + Diphosphate + AMP C10H12N5O7P in the cytosol. 2-acyl-glycerophospho-ethanolamine acyltransferase (n-C16:1), no gene assigned.
- H+ + Cis-octadec-11-enoyl-[acyl-carrier protein] (n-C18:1) + Phosphate -> ACP + Octadecanoyl-phosphate (n-C18:1) in the cytosol. Acyl-(acyl carrier protein):phosphate acyltransferase (C18:1), no gene assigned.
- H2O + Octadecanoyl-phosphate (n-C18:1) -> 2 H+ + Octadecenoate (n-C18:1) + Phosphate in the cytosol. Acylphosphatase (C18:1), no gene assigned.
- 2-Acyl-sn-glycero-3-phosphoglycerol (n-C18:1) + ATP C10H12N5O13P3 + Octadecenoate (n-C18:1) -> Diphosphate + Phosphatidylglycerol (dioctadec-11-enoyl, n-C18:1) + AMP C10H12N5O7P in the cytosol. 2-acyl-glycerophospho-glycerol acyltransferase (n-C18:1), no gene assigned.
- Applipoprotein + Phosphatidylethanolamine (dihexadecanoyl, n-C16:0) -> 2-Acyl-sn-glycero-3-phosphoethanolamine (n-C16:0) + Lipoprotein in the periplasm. Apolipoprotein N-acyltransferase (phosphatidylethanolamine, periplasm), no gene assigned.
- H2O + Octadecanoyl-phosphate (n-C18:0) -> 2 H+ + Octadecanoate (n-C18:0) + Phosphate in the cytosol. Acylphosphatase (C18:0), no gene assigned.
- 2-Acyl-sn-glycero-3-phosphoethanolamine (n-C18:0) + ATP C10H12N5O13P3 + Octadecanoate (n-C18:0) -> Phosphatidylethanolamine (dioctadecanoyl, n-C18:0) + Diphosphate + AMP C10H12N5O7P in the cytosol. 2-acyl-glycerophospho-ethanolamine acyltransferase (n-C18:0) (EC 2.3.1.40), no gene assigned.
- 2-Acyl-sn-glycero-3-phosphoglycerol (n-C18:0) + ATP C10H12N5O13P3 + Octadecanoate (n-C18:0) -> Phosphatidylglycerol (dioctadecanoyl, n-C18:0) + Diphosphate + AMP C10H12N5O7P in the cytosol. 2-acyl-glycerophospho-glycerol acyltransferase (n-C18:0), no gene assigned.
- Cardiolipin (tetrahexadec-9-enoyl, n-C16:1) + H2O -> Phosphatidylglycerol (dihexadec-9-enoyl, n-C16:1) + 1,2-dihexadec-9-enoyl-sn-glycerol 3-phosphate + H+ in the periplasm. Cardiolipin hydrolase (periplasm, n-C16:1), no gene assigned.